# Biosynthesis of secondary metabolites - Bacillus arachidis (part 2 of 3)
KEGG pathway bard01110
Organism: Bacillus arachidis (Prokaryotes > Bacteria > Bacilli > Bacillus)
Genes are placed on KEGG's reference pathway by orthology. The organism may not use every step.
Only part of this genome's gene assignments is listed here.

Leucine biosynthesis, 2-oxoisovalerate => 2-oxoisocaproate (module M00432, complete in this genome)
2. alpha-Isopropylmalate <=> (2R,3S)-3-Isopropylmalate. alpha-Isopropylmalate <=> 2-Isopropylmaleate + H2O (R03968, EC 4.2.1.33). Catalysed by 3-isopropylmalate/(R)-2-methylmalate dehydratase large subunit: leuC (QRY57_08780); 3-isopropylmalate/(R)-2-methylmalate dehydratase small subunit: leuD (QRY57_08785). Then: (2R,3S)-3-Isopropylmalate <=> 2-Isopropylmaleate + H2O (R04001, EC 4.2.1.33). Catalysed by 3-isopropylmalate/(R)-2-methylmalate dehydratase large subunit: leuC; 3-isopropylmalate/(R)-2-methylmalate dehydratase small subunit: leuD.
3. (2R,3S)-3-Isopropylmalate => 4-Methyl-2-oxopentanoate. (2R,3S)-3-Isopropylmalate + NAD+ <=> (2S)-2-Isopropyl-3-oxosuccinate + NADH + H+ (R04426, EC 1.1.1.85). Catalysed by 3-isopropylmalate dehydrogenase: leuB (QRY57_08775). Then: 4-Methyl-2-oxopentanoate + CO2 <=> (2S)-2-Isopropyl-3-oxosuccinate (R01652). Non-enzymatic.

dTDP-L-Rha biosynthesis, Glc-1P => dTDP-L-Rha (module M00793, complete in this genome)
1. D-Glucose 1-phosphate <=> dTDP-glucose. dTTP + D-Glucose 1-phosphate <=> Diphosphate + dTDP-glucose (R02328, EC 2.7.7.24). Catalysed by glucose-1-phosphate thymidylyltransferase: QRY57_07780.
2. dTDP-glucose <=> dTDP-4-oxo-6-deoxy-D-glucose. dTDP-glucose <=> dTDP-4-oxo-6-deoxy-D-glucose + H2O (R06513, EC 4.2.1.46). Catalysed by dTDP-glucose 4,6-dehydratase: rfbB (QRY57_07790).
3. dTDP-4-oxo-6-deoxy-D-glucose <=> dTDP-4-dehydro-beta-L-rhamnose (R06514, EC 5.1.3.13). Catalysed by dTDP-4-dehydrorhamnose 3,5-epimerase: rfbC (QRY57_07785).
4. dTDP-4-dehydro-beta-L-rhamnose <=> dTDP-L-rhamnose. dTDP-L-rhamnose + NADP+ <=> dTDP-4-dehydro-beta-L-rhamnose + NADPH + H+ (R02777, EC 1.1.1.133). Catalysed by dTDP-4-dehydrorhamnose reductase: rfbD (QRY57_07795).

C10-C20 isoprenoid biosynthesis, bacteria (module M00364, complete in this genome)
1. Dimethylallyl diphosphate + Isopentenyl diphosphate <=> Geranyl diphosphate. Dimethylallyl diphosphate + Isopentenyl diphosphate <=> Diphosphate + Geranyl diphosphate (R01658, EC 2.5.1.1). Catalysed by geranylgeranyl diphosphate synthase, type II: QRY57_20685.
2. Geranyl diphosphate + Isopentenyl diphosphate <=> trans,trans-Farnesyl diphosphate. Geranyl diphosphate + Isopentenyl diphosphate <=> Diphosphate + trans,trans-Farnesyl diphosphate (R02003, EC 2.5.1.10). Catalysed by geranylgeranyl diphosphate synthase, type II: QRY57_20685.
3. trans,trans-Farnesyl diphosphate + Isopentenyl diphosphate <=> Geranylgeranyl diphosphate. trans,trans-Farnesyl diphosphate + Isopentenyl diphosphate <=> Diphosphate + Geranylgeranyl diphosphate (R02061, EC 2.5.1.29). Catalysed by geranylgeranyl diphosphate synthase, type II: QRY57_20685.

Staphyloferrin A biosynthesis, L-ornithine => staphyloferrin A (module M00876, complete in this genome)
1. L-Ornithine <=> D-Ornithine (R00672, EC 5.1.1.12). Catalysed by ornithine racemase: QRY57_10055.
2. D-Ornithine + Citrate <=> N5-Citryl-D-ornithine. D-Ornithine + Citrate + ATP <=> N5-Citryl-D-ornithine + AMP + Diphosphate (R12353, EC 6.3.2.58). Catalysed by D-ornithine---citrate ligase: QRY57_10040.
3. N5-Citryl-D-ornithine + Citrate <=> Staphyloferrin A. N5-Citryl-D-ornithine + Citrate + ATP <=> Staphyloferrin A + AMP + Diphosphate (R12354, EC 6.3.2.57). Catalysed by staphyloferrin A synthase: QRY57_10050.

Cysteine biosynthesis, serine => cysteine (module M00021, complete in this genome)
1. L-Serine <=> O-Acetyl-L-serine. L-Serine + Acetyl-CoA <=> O-Acetyl-L-serine + CoA (R00586, EC 2.3.1.30). Catalysed by serine O-acetyltransferase: cysE (QRY57_02205).
2. O-Acetyl-L-serine + Hydrogen sulfide <=> L-Cysteine. O-Acetyl-L-serine + Hydrogen sulfide <=> L-Cysteine + Acetate (R00897, EC 2.5.1.47). Catalysed by cysteine synthase: QRY57_00620, cysK (QRY57_02030), cysK (QRY57_10320).

Heme biosynthesis, plants and bacteria, glutamate => heme (module M00121, partly present)
1. L-Glutamate <=> L-Glutamyl-tRNA(Glu). Reaction R05578.
2. L-Glutamyl-tRNA(Glu) <=> (S)-4-Amino-5-oxopentanoate. Reaction R04109 (hemA), as in step 1 of module M00846.
3. (S)-4-Amino-5-oxopentanoate <=> 5-Aminolevulinate. Reaction R02272 (hemL), as in step 2 of module M00846.
4. 5-Aminolevulinate <=> Porphobilinogen. Reaction R00036 (hemB), as in step 3 of module M00846.
5. Porphobilinogen <=> Hydroxymethylbilane. Reaction R00084 (hemC), as in step 4 of module M00846.
6. Hydroxymethylbilane <=> Uroporphyrinogen III. Reaction R03165 (hemD, QRY57_02795), as in step 5 of module M00846.
7. Uroporphyrinogen III <=> Coproporphyrinogen III. Uroporphyrinogen III <=> Coproporphyrinogen III + 4 CO2 (R03197, EC 4.1.1.37). Catalysed by uroporphyrinogen decarboxylase: hemE (QRY57_07060).
8. Coproporphyrinogen III <=> Protoporphyrinogen IX. Coproporphyrinogen III + 2 S-Adenosyl-L-methionine <=> Protoporphyrinogen IX + 2 CO2 + 2 L-Methionine + 2 5'-Deoxyadenosine (R06895, EC 1.3.98.3). Catalysed by oxygen-independent coproporphyrinogen III oxidase: QRY57_06140, hemW (QRY57_21330).
9. Protoporphyrinogen IX <=> Protoporphyrin. Protoporphyrinogen IX + 3 Oxygen <=> Protoporphyrin + 3 Hydrogen peroxide (R03222, EC 1.3.3.4). Catalysed by protoporphyrinogen/coproporphyrinogen III oxidase: hemY (QRY57_07070), QRY57_13090.
10. Protoporphyrin <=> Heme. Protoporphyrin + Fe2+ <=> Heme + 2 H+ (R00310, EC 4.98.1.1). Catalysed by protoporphyrin/coproporphyrin ferrochelatase: hemH (QRY57_07065).

Ornithine-ammonia cycle (module M00978, partly present)
1. Ammonia <=> L-Glutamine. ATP + L-Glutamate + Ammonia <=> ADP + Orthophosphate + L-Glutamine (R00253, EC 6.3.1.2). Catalysed by glutamine synthetase: glnA (QRY57_18275).
2. L-Glutamine <=> Carbamoyl phosphate. 2 ATP + L-Glutamine + HCO3- + H2O <=> 2 ADP + Orthophosphate + L-Glutamate + Carbamoyl phosphate (R00575, EC 6.3.5.5). Catalysed by carbamoyl-phosphate synthase large subunit: carB (QRY57_19205); carbamoyl-phosphate synthase small subunit: QRY57_19210.
3. Carbamoyl phosphate <=> L-Citrulline. Carbamoyl phosphate + L-Ornithine <=> Orthophosphate + L-Citrulline (R01398, EC 2.1.3.3). Catalysed by ornithine carbamoyltransferase: argF (QRY57_03800), argF (QRY57_20435).
4. L-Citrulline <=> N-(L-Arginino)succinate. ATP + L-Citrulline + L-Aspartate <=> AMP + Diphosphate + N-(L-Arginino)succinate (R01954, EC 6.3.4.5). Catalysed by argininosuccinate synthase: argG (QRY57_22770).
5. N-(L-Arginino)succinate <=> L-Arginine. N-(L-Arginino)succinate <=> Fumarate + L-Arginine (R01086, EC 4.3.2.1). Catalysed by argininosuccinate lyase: argH (QRY57_17470), argH (QRY57_22765).
6. L-Arginine <=> CO2 + Ammonia. Reaction R13308.

Trehalose biosynthesis, D-glucose-1P => trehalose (module M00565, partly present)
1. D-Glucose 1-phosphate <=> ADP-glucose. ATP + D-Glucose 1-phosphate <=> Diphosphate + ADP-glucose (R00948, EC 2.7.7.27). Catalysed by glucose-1-phosphate adenylyltransferase: QRY57_23930, QRY57_23935.
2. ADP-glucose <=> Amylose. ADP-glucose + Amylose <=> ADP + Amylose (R02421, EC 2.4.1.21). Catalysed by starch synthase: glgA (QRY57_23925).
3. Amylose <=> Starch (R02110, EC 2.4.1.18). Catalysed by 1,4-alpha-glucan branching enzyme: glgB (QRY57_23940).
4. Starch <=> Maltodextrin. Reaction R11261.
5. Maltodextrin <=> 1-alpha-D-[(1->4)-alpha-D-Glucosyl](n-1)-alpha-D-glucopyranoside. Reaction R01824.
6. 1-alpha-D-[(1->4)-alpha-D-Glucosyl](n-1)-alpha-D-glucopyranoside <=> alpha,alpha-Trehalose. Reaction R11256.

Further reactions
7,9,12-Octaketide intermediate 3 <=> Octaketide bicyclic intermediate. 7,9,12-Octaketide intermediate 3 <=> Octaketide bicyclic intermediate + H2O (R09305, EC 4.-.-.-). Catalysed by cyclase: QRY57_12980.
3-Oxo-OPC8-CoA <=> OPC6-CoA. OPC6-CoA + Acetyl-CoA <=> CoA + 3-Oxo-OPC8-CoA (R07891, EC 2.3.1.16). Catalysed by acetyl-CoA acyltransferase: QRY57_23085, QRY57_24680.
3-Oxo-OPC6-CoA <=> OPC4-CoA. OPC4-CoA + Acetyl-CoA <=> CoA + 3-Oxo-OPC6-CoA (R07895, EC 2.3.1.16). Catalysed by acetyl-CoA acyltransferase: QRY57_23085, QRY57_24680.
3-Oxo-OPC4-CoA <=> (+)-7-Isojasmonic acid CoA. (+)-7-Isojasmonic acid CoA + Acetyl-CoA <=> CoA + 3-Oxo-OPC4-CoA (R07899, EC 2.3.1.16). Catalysed by acetyl-CoA acyltransferase: QRY57_23085, QRY57_24680.
Acetyl-CoA <=> Acetoacetyl-CoA. 2 Acetyl-CoA <=> CoA + Acetoacetyl-CoA (R00238, EC 2.3.1.16, 2.3.1.9). Catalysed by acetyl-CoA C-acetyltransferase: QRY57_17775, QRY57_19905; acetyl-CoA acyltransferase: QRY57_23085, QRY57_24680.
2-Phosphoglycolate <=> Glycolate. 2-Phosphoglycolate + H2O <=> Glycolate + Orthophosphate (R01334, EC 3.1.3.18). Catalysed by phosphoglycolate phosphatase: QRY57_03520, QRY57_04765, QRY57_12435, QRY57_12495, QRY57_21550.
Hydrogen peroxide <=> Oxygen. 2 Hydrogen peroxide <=> Oxygen + 2 H2O (R00009, EC 1.11.1.6). Catalysed by catalase: QRY57_07470.
Glycine <=> L-Serine. 5,10-Methylenetetrahydrofolate + Glycine + H2O <=> Tetrahydrofolate + L-Serine (R00945, EC 2.1.2.1). Catalysed by glycine hydroxymethyltransferase: glyA (QRY57_26110).
Hydroxypyruvate <=> D-Glycerate. D-Glycerate + NAD+ <=> Hydroxypyruvate + NADH + H+ (R01388, EC 1.1.1.81). Catalysed by glyoxylate/hydroxypyruvate/2-ketogluconate reductase: QRY57_24125.
Hydroxypyruvate <=> D-Glycerate. D-Glycerate + NADP+ <=> Hydroxypyruvate + NADPH + H+ (R01392, EC 1.1.1.79, 1.1.1.81). Catalysed by glyoxylate/hydroxypyruvate/2-ketogluconate reductase: QRY57_24125.
Glycine <=> Ammonia. Glycine + Tetrahydrofolate + NAD+ <=> 5,10-Methylenetetrahydrofolate + Ammonia + CO2 + NADH + H+ (R01221, EC 1.4.1.27). Catalysed by glycine cleavage system P protein (glycine dehydrogenase) subunit 1: gcvPA (QRY57_03400), gcvPA (QRY57_20895); glycine cleavage system P protein (glycine dehydrogenase) subunit 2: gcvPB (QRY57_03405), gcvPB (QRY57_20890); dihydrolipoyl dehydrogenase: lpdA (QRY57_19620), lpdA (QRY57_20615); glycine cleavage system T protein (aminomethyltransferase): gcvT (QRY57_20900); glycine cleavage system H protein: gcvH (QRY57_24635).
2-Methoxy-6-all-trans-polyprenyl-1,4-benzoquinol <=> 5-Methoxy-2-methyl-3-(all-trans-polyprenyl)benzene-1,4-diol. S-Adenosyl-L-methionine + 2-Methoxy-6-all-trans-polyprenyl-1,4-benzoquinol <=> S-Adenosyl-L-homocysteine + 5-Methoxy-2-methyl-3-(all-trans-polyprenyl)benzene-1,4-diol (R09737, EC 2.1.1.201). Catalysed by demethylmenaquinone methyltransferase / 2-methoxy-6-polyprenyl-1,4-benzoquinol methylase: QRY57_09340.
D-Mannose 6-phosphate <=> D-Mannose 1-phosphate (R01818, EC 5.4.2.8). Catalysed by mannose-1-phosphate guanylyltransferase / phosphomannomutase: QRY57_21080.
D-Mannose 1-phosphate <=> GDP-mannose. GTP + D-Mannose 1-phosphate <=> Diphosphate + GDP-mannose (R00885, EC 2.7.7.13). Catalysed by mannose-1-phosphate guanylyltransferase / phosphomannomutase: QRY57_21080.
Anthraniloyl-CoA <=> 2-Methylquinolin-4-ol. Anthraniloyl-CoA + 2 Malonyl-CoA <=> 2-Methylquinolin-4-ol + 3 CO2 + 3 CoA (R12049, EC 2.3.1.-). Catalysed by acyl carrier protein: acpP (QRY57_19020).
Indoleglycerol phosphate <=> Indole. Indoleglycerol phosphate <=> Indole + D-Glyceraldehyde 3-phosphate (R02340, EC 4.2.1.20). Catalysed by tryptophan synthase alpha chain: trpA; tryptophan synthase beta chain: trpB.
L-Methionine <=> S-Adenosyl-L-methionine. Orthophosphate + Diphosphate + S-Adenosyl-L-methionine <=> ATP + L-Methionine + H2O (R00177, EC 2.5.1.6). Catalysed by S-adenosylmethionine synthetase: metK (QRY57_23480).
L-Serine <=> O-Phospho-L-serine. ATP + L-Serine <=> ADP + O-Phospho-L-serine (R12344, EC 2.7.1.225). Catalysed by L-serine kinase (ATP) / ParB family transcriptional regulator, heme-responsive regulator: QRY57_07165, QRY57_11930.
O-Phospho-L-serine <=> N-[(2S)-2-Amino-2-carboxyethyl]-L-glutamate. O-Phospho-L-serine + L-Glutamate <=> N-[(2S)-2-Amino-2-carboxyethyl]-L-glutamate + Orthophosphate (R11705, EC 2.5.1.140). Catalysed by N-(2-amino-2-carboxyethyl)-L-glutamate synthase: sbnA (QRY57_07130), sbnA (QRY57_11935).
N-[(2S)-2-Amino-2-carboxyethyl]-L-glutamate <=> L-2,3-Diaminopropanoate. N-[(2S)-2-Amino-2-carboxyethyl]-L-glutamate + NAD+ + H2O <=> 2-Oxoglutarate + L-2,3-Diaminopropanoate + NADH + H+ (R11655, EC 1.5.1.51). Catalysed by N-[(2S)-2-amino-2-carboxyethyl]-L-glutamate dehydrogenase: sbnB (QRY57_11940).
Chorismate <=> Prephenate (R01715, EC 5.4.99.5). Catalysed by 3-deoxy-7-phosphoheptulonate synthase / chorismate mutase: QRY57_14810, QRY57_22995.
Prephenate <=> Phenylpyruvate. Prephenate <=> Phenylpyruvate + H2O + CO2 (R01373, EC 4.2.1.51). Catalysed by prephenate dehydratase: pheA (QRY57_21860).
Phenylpyruvate <=> L-Phenylalanine. L-Phenylalanine + 2-Oxoglutarate <=> Phenylpyruvate + L-Glutamate (R00694, EC 2.6.1.1, 2.6.1.9). Catalysed by aspartate aminotransferase: aspB (QRY57_09500); histidinol-phosphate aminotransferase: hisC.
Fe-coproporphyrin III <=> Heme. Fe-coproporphyrin III + 2 Hydrogen peroxide <=> Heme + 2 CO2 + 4 H2O (R11522, EC 1.3.98.5). Catalysed by hydrogen peroxide-dependent heme synthase: QRY57_26450.
L-Arogenate <=> L-Phenylalanine. L-Arogenate <=> L-Phenylalanine + H2O + CO2 (R00691, EC 4.2.1.51). Catalysed by prephenate dehydratase: pheA.
trans,trans-Farnesyl diphosphate <=> di-trans,poly-cis-Undecaprenyl diphosphate. trans,trans-Farnesyl diphosphate + 8 Isopentenyl diphosphate <=> di-trans,poly-cis-Undecaprenyl diphosphate + 8 Diphosphate (R06447, EC 2.5.1.31). Catalysed by undecaprenyl diphosphate synthase: QRY57_18885.
trans,trans-Farnesyl diphosphate <=> all-trans-Heptaprenyl diphosphate. trans,trans-Farnesyl diphosphate + 4 Isopentenyl diphosphate <=> all-trans-Heptaprenyl diphosphate + 4 Diphosphate (R09247, EC 2.5.1.30). Catalysed by heptaprenyl diphosphate synthase component 1: QRY57_09335; heptaprenyl diphosphate synthase component 2: hepT (QRY57_09345).
Acyl-carrier protein + Malonyl-CoA <=> Malonyl-[acyl-carrier protein]. Malonyl-CoA + Acyl-carrier protein <=> CoA + Malonyl-[acyl-carrier protein] (R01626, EC 2.3.1.39). Catalysed by [acyl-carrier-protein] S-malonyltransferase: fabD (QRY57_19030).
Acetyl-CoA <=> Malonyl-CoA. ATP + Acetyl-CoA + HCO3- <=> ADP + Orthophosphate + Malonyl-CoA (R00742, EC 6.4.1.2). Catalysed by acetyl-CoA carboxylase, biotin carboxylase subunit: QRY57_13310, accC (QRY57_20715); acetyl-CoA carboxylase carboxyl transferase subunit alpha: accA (QRY57_22620); acetyl-CoA carboxylase carboxyl transferase subunit beta: accD (QRY57_22625); acetyl-CoA carboxylase biotin carboxyl carrier protein: QRY57_13315, accB (QRY57_20720).
Acetaldehyde <=> Acetate. Acetaldehyde + NAD+ + H2O <=> Acetate + NADH + H+ (R00710, EC 1.2.1.3). Catalysed by aldehyde dehydrogenase (NAD+): QRY57_08215, QRY57_16245, QRY57_17495, QRY57_23625.
Acetate <=> Acetyl-CoA. ATP + Acetate + CoA <=> AMP + Diphosphate + Acetyl-CoA (R00235, EC 6.2.1.1). Catalysed by acetyl-CoA synthetase: QRY57_13335, QRY57_22840, acsA (QRY57_22925).
Propanoyl-CoA + Acetyl-CoA <=> 2-Methylacetoacetyl-CoA. Propanoyl-CoA + Acetyl-CoA <=> CoA + 2-Methylacetoacetyl-CoA (R00927, EC 2.3.1.16). Catalysed by acetyl-CoA acyltransferase: QRY57_23085, QRY57_24680.
cis-beta-D-Glucosyl-2-hydroxycinnamate <=> cis-2-Hydroxycinnamate. cis-beta-D-Glucosyl-2-hydroxycinnamate + H2O <=> cis-2-Hydroxycinnamate + D-Glucose (R04998, EC 3.2.1.21). Catalysed by beta-glucosidase: QRY57_16500.
Malonyl-CoA <=> Dodecanoyl-[acyl-carrier protein]. Malonyl-CoA + Acetyl-CoA <=> Dodecanoyl-[acyl-carrier protein] (R11671). Catalysed by 3-oxoacyl-[acyl-carrier protein] reductase: QRY57_07085, QRY57_11450, QRY57_16225, fabG (QRY57_17500), QRY57_18590, fabG (QRY57_19025), QRY57_22735; enoyl-[acyl-carrier protein] reductase I: fabI (QRY57_07745); [acyl-carrier-protein] S-malonyltransferase: fabD.
L-Aspartate <=> Oxaloacetate. L-Aspartate + 2-Oxoglutarate <=> Oxaloacetate + L-Glutamate (R00355, EC 2.6.1.1). Catalysed by aspartate aminotransferase: aspB.
Oxaloacetate <=> Phosphoenolpyruvate. ATP + Oxaloacetate <=> ADP + Phosphoenolpyruvate + CO2 (R00341, EC 4.1.1.49). Catalysed by phosphoenolpyruvate carboxykinase (ATP): pckA (QRY57_23485).
sn-Glycerol 1-phosphate <=> Heptaprenylglyceryl phosphate. sn-Glycerol 1-phosphate + all-trans-Heptaprenyl diphosphate <=> Heptaprenylglyceryl phosphate + Diphosphate (R12699, EC 2.5.1.-). Catalysed by heptaprenylglyceryl phosphate synthase: QRY57_03430.
Heptaprenylglycerol <=> Diacetylheptaprenylglycerol. Heptaprenylglycerol + 2 Acetyl-CoA <=> Diacetylheptaprenylglycerol + 2 CoA (R12701, EC 2.3.1.-). Catalysed by heptaprenylglycerol acetyltransferase: QRY57_25215.
Pyruvate <=> Phosphoenolpyruvate. ATP + Pyruvate <=> ADP + Phosphoenolpyruvate (R00200, EC 2.7.1.40). Catalysed by pyruvate kinase: QRY57_18205, pyk (QRY57_22610).
Pyruvate <=> Acetyl-CoA. Pyruvate + CoA + NAD+ <=> Acetyl-CoA + CO2 + NADH + H+ (R00209, EC 1.2.1.104). Catalysed by pyruvate dehydrogenase E1 component subunit alpha: pdhA (QRY57_19635); pyruvate dehydrogenase E1 component subunit beta: pdhB (QRY57_19630); dihydrolipoyl dehydrogenase: lpdA; pyruvate dehydrogenase E2 component (dihydrolipoyllysine-residue acetyltransferase): pdhC (QRY57_19625).
Pyruvate <=> Acetyl-CoA. 2 Reduced ferredoxin + Acetyl-CoA + CO2 + 2 H+ <=> 2 Oxidized ferredoxin + Pyruvate + CoA (R01196, EC 1.2.7.11). Catalysed by 2-oxoglutarate/2-oxoacid ferredoxin oxidoreductase subunit alpha: QRY57_18535; 2-oxoglutarate/2-oxoacid ferredoxin oxidoreductase subunit beta: QRY57_18530.
Dopamine <=> 3,4-Dihydroxyphenylacetaldehyde. Dopamine + H2O + Oxygen <=> 3,4-Dihydroxyphenylacetaldehyde + Ammonia + Hydrogen peroxide (R04300, EC 1.4.3.4). Catalysed by monoamine oxidase: QRY57_07475, QRY57_11315.
L-Tyrosine <=> 3-(4-Hydroxyphenyl)pyruvate. L-Tyrosine + H2O + Oxygen <=> 3-(4-Hydroxyphenyl)pyruvate + Ammonia + Hydrogen peroxide (R00729, EC 1.4.3.2). Catalysed by L-amino-acid oxidase: QRY57_07475, QRY57_11315.
L-Tyrosine <=> 3-(4-Hydroxyphenyl)pyruvate. L-Tyrosine + 2-Oxoglutarate <=> 3-(4-Hydroxyphenyl)pyruvate + L-Glutamate (R00734, EC 2.6.1.1, 2.6.1.9). Catalysed by aspartate aminotransferase: aspB; histidinol-phosphate aminotransferase: hisC.
Dimethylallyl diphosphate <=> tRNA containing 6-isopentenyladenosine. Dimethylallyl diphosphate + tRNA adenine <=> Diphosphate + tRNA containing 6-isopentenyladenosine (R01122, EC 2.5.1.75). Catalysed by tRNA dimethylallyltransferase: miaA (QRY57_18340).
Dimethylallyl diphosphate <=> 1-Hydroxy-2-methyl-2-butenyl 4-diphosphate. Dimethylallyl diphosphate + 2 Oxidized ferredoxin + H2O <=> 1-Hydroxy-2-methyl-2-butenyl 4-diphosphate + 2 Reduced ferredoxin + 2 H+ (R08210, EC 1.17.7.4). Catalysed by 4-hydroxy-3-methylbut-2-en-1-yl diphosphate reductase: ispH.
Menaquinone <=> Menaquinol. Menaquinone + H+ + NADH <=> Menaquinol + NAD+ (R02964, EC 1.6.5.2). Catalysed by NAD(P)H dehydrogenase (quinone): QRY57_16075.
Phylloquinol <=> Phylloquinone. Phylloquinone + NADH + H+ <=> Phylloquinol + NAD+ (R03816, EC 1.6.5.2). Catalysed by NAD(P)H dehydrogenase (quinone): QRY57_16075.
L-Valine <=> 3-Methyl-2-oxobutanoic acid. L-Valine + H2O + NAD+ <=> 3-Methyl-2-oxobutanoic acid + Ammonia + NADH + H+ (R01434, EC 1.4.1.9). Catalysed by leucine dehydrogenase: QRY57_20625.
L-Isoleucine <=> (S)-3-Methyl-2-oxopentanoic acid. L-Isoleucine + NAD+ + H2O <=> (S)-3-Methyl-2-oxopentanoic acid + Ammonia + NADH + H+ (R02196, EC 1.4.1.9). Catalysed by leucine dehydrogenase: QRY57_20625.
2-Oxoglutarate <=> Succinyl-CoA. 2 Reduced ferredoxin + Succinyl-CoA + CO2 + 2 H+ <=> 2 Oxidized ferredoxin + 2-Oxoglutarate + CoA (R01197, EC 1.2.7.11, 1.2.7.3). Catalysed by 2-oxoglutarate/2-oxoacid ferredoxin oxidoreductase subunit alpha: QRY57_18535; 2-oxoglutarate/2-oxoacid ferredoxin oxidoreductase subunit beta: QRY57_18530.
2-Oxoglutarate <=> Succinyl-CoA. 2-Oxoglutarate + CoA + NAD+ <=> Succinyl-CoA + CO2 + NADH + H+ (R08549, EC 1.2.1.105). Catalysed by 2-oxoglutarate dehydrogenase E1 component: QRY57_08005; dihydrolipoyl dehydrogenase: lpdA; 2-oxoglutarate dehydrogenase E2 component (dihydrolipoamide succinyltransferase): odhB (QRY57_08000).
L-Glutamate <=> 2-Oxoglutarate. 2 L-Glutamate + NADP+ <=> L-Glutamine + 2-Oxoglutarate + NADPH + H+ (R00114, EC 1.4.1.13). Catalysed by glutamate synthase (NADPH) large chain: QRY57_04350.
L-Glutamate <=> L-Glutamyl 5-phosphate. ATP + L-Glutamate <=> ADP + L-Glutamyl 5-phosphate (R00239, EC 2.7.2.11). Catalysed by glutamate 5-kinase: proB (QRY57_16215).
L-Glutamate <=> N-Acetyl-L-glutamate. Acetyl-CoA + L-Glutamate <=> CoA + N-Acetyl-L-glutamate (R00259, EC 2.3.1.1). Catalysed by amino-acid N-acetyltransferase: QRY57_05970; glutamate N-acetyltransferase / amino-acid N-acetyltransferase: argJ (QRY57_20450).
N-Acetyl-L-glutamate <=> N-Acetyl-L-glutamate 5-phosphate. ATP + N-Acetyl-L-glutamate <=> ADP + N-Acetyl-L-glutamate 5-phosphate (R02649, EC 2.7.2.8). Catalysed by acetylglutamate kinase: argB (QRY57_20445).
Uroporphyrinogen I <=> Coproporphyrinogen I. Uroporphyrinogen I <=> Coproporphyrinogen I + 4 CO2 (R04972, EC 4.1.1.37). Catalysed by uroporphyrinogen decarboxylase: hemE.
Coproporphyrinogen III <=> Coproporphyrin III. Coproporphyrinogen III + 3 Oxygen <=> Coproporphyrin III + 3 Hydrogen peroxide (R04178, EC 1.3.3.15). Catalysed by protoporphyrinogen/coproporphyrinogen III oxidase: hemY, QRY57_13090.
Heme <=> Heme O. Heme + H2O + trans,trans-Farnesyl diphosphate <=> Heme O + Diphosphate (R07411, EC 2.5.1.141). Catalysed by heme o synthase: cyoE (QRY57_10240), cyoE (QRY57_19495).
Heme O <=> Heme A. Heme O + H2O + 2 Acceptor <=> Heme A + 2 Reduced acceptor (R07412, EC 1.17.99.9). Catalysed by heme a synthase: QRY57_19500.
Heme <=> 5-Oxo-delta-bilirubin. Heme + 5 Reduced acceptor + 4 Oxygen <=> 5-Oxo-delta-bilirubin + Fe2+ + Formaldehyde + 5 Acceptor + 4 H2O (R10468, EC 1.14.99.48). Catalysed by heme oxygenase (staphylobilin-producing): QRY57_15020.
3-Phospho-D-glycerate <=> 3-Phospho-D-glyceroyl phosphate. ATP + 3-Phospho-D-glycerate <=> ADP + 3-Phospho-D-glyceroyl phosphate (R01512, EC 2.7.2.3). Catalysed by phosphoglycerate kinase: QRY57_25090.
3-Phospho-D-glycerate <=> 3-Phosphonooxypyruvate. 3-Phospho-D-glycerate + NAD+ <=> 3-Phosphonooxypyruvate + NADH + H+ (R01513, EC 1.1.1.95). Catalysed by D-3-phosphoglycerate dehydrogenase / 2-oxoglutarate reductase: QRY57_15615.
L-Serine <=> Pyruvate. L-Serine <=> Pyruvate + Ammonia (R00220, EC 4.3.1.17, 4.3.1.19). Catalysed by L-serine dehydratase: sdaAA (QRY57_20480), sdaAB (QRY57_20485); threonine dehydratase: ilvA (QRY57_03875), ilvA (QRY57_10400).
O-Phospho-L-serine <=> 3-Phosphonooxypyruvate. O-Phospho-L-serine + 2-Oxoglutarate <=> 3-Phosphonooxypyruvate + L-Glutamate (R04173, EC 2.6.1.52). Catalysed by phosphoserine aminotransferase: serC (QRY57_15620).
L-Cystathionine <=> L-Cysteine. L-Cystathionine + H2O <=> L-Cysteine + Ammonia + 2-Oxobutanoate (R01001, EC 4.4.1.1). Catalysed by cystathionine gamma-lyase / homocysteine desulfhydrase: QRY57_21565.
L-Cystathionine <=> L-Homocysteine. L-Cystathionine + H2O <=> L-Homocysteine + Ammonia + Pyruvate (R01286, EC 4.4.1.13). Catalysed by cysteine-S-conjugate beta-lyase: metC (QRY57_21035); cysteine-S-conjugate beta-lyase: QRY57_24140.
L-Homocysteine <=> L-Methionine. 5-Methyltetrahydrofolate + L-Homocysteine <=> Tetrahydrofolate + L-Methionine (R00946, EC 2.1.1.13). Catalysed by 5-methyltetrahydrofolate--homocysteine methyltransferase: metH (QRY57_21020); methionine synthase / methylenetetrahydrofolate reductase (NADH): QRY57_21025.
2-(2'-Methylthio)ethylmalic acid <=> 3-(2'-Methylthio)ethylmalic acid (R08620, EC 4.2.1.170). Catalysed by 3-isopropylmalate/(R)-2-methylmalate dehydratase large subunit: leuC.
2-Oxo-5-methylthiopentanoic acid <=> Homomethionine. 2-Oxo-5-methylthiopentanoic acid + L-Amino acid <=> Homomethionine + 2-Oxo acid (R08622, EC 2.6.1.-). Catalysed by branched-chain amino acid aminotransferase: ilvE.
L-Homocysteine <=> L-Methionine. 5-Methyltetrahydropteroyltri-L-glutamate + L-Homocysteine <=> Tetrahydropteroyltri-L-glutamate + L-Methionine (R04405, EC 2.1.1.14). Catalysed by 5-methyltetrahydropteroyltriglutamate--homocysteine methyltransferase: metE (QRY57_19795).
D-Glycerate <=> 2-Phospho-D-glycerate. D-Glycerate + ATP <=> 2-Phospho-D-glycerate + ADP (R08572, EC 2.7.1.165). Catalysed by glycerate 2-kinase: QRY57_02600.
2-Phospho-D-glycerate <=> Phosphoenolpyruvate. 2-Phospho-D-glycerate <=> Phosphoenolpyruvate + H2O (R00658, EC 4.2.1.11). Catalysed by enolase 1/2/3: eno (QRY57_25075).
2-Phospho-D-glycerate <=> 3-Phospho-D-glycerate (R01518, EC 5.4.2.11, 5.4.2.12). Catalysed by 2,3-bisphosphoglycerate-dependent phosphoglycerate mutase: QRY57_09960, gpmA (QRY57_13250), QRY57_15175, QRY57_15740, QRY57_24525; 2,3-bisphosphoglycerate-independent phosphoglycerate mutase: gpmI (QRY57_25080); 2,3-bisphosphoglycerate-dependent phosphoglycerate mutase: QRY57_13070.
Ammonia <=> Carbamoyl phosphate. ATP + Ammonia + HCO3- <=> ADP + Carbamoyl phosphate + H2O (R00150, EC 2.7.2.2). Catalysed by carbamate kinase: arcC (QRY57_03810).
Ammonia <=> L-Glutamine. L-Glutamine + H2O <=> L-Glutamate + Ammonia (R00256, EC 3.5.1.2, 6.3.5.5). Catalysed by glutaminase: glsA (QRY57_04200), QRY57_16190; carbamoyl-phosphate synthase large subunit: carB; carbamoyl-phosphate synthase small subunit: QRY57_19210; phosphoribosylformylglycinamidine synthase subunit PurQ / glutaminase: purQ (QRY57_03325).
L-Proline <=> (S)-1-Pyrroline-5-carboxylate. L-Proline + NAD+ <=> (S)-1-Pyrroline-5-carboxylate + NADH + H+ (R01248, EC 1.5.1.2). Catalysed by pyrroline-5-carboxylate reductase: proC (QRY57_02715), proC (QRY57_16220), proI (QRY57_20475).
L-Proline <=> (S)-1-Pyrroline-5-carboxylate. L-Proline + NADP+ <=> (S)-1-Pyrroline-5-carboxylate + NADPH + H+ (R01251, EC 1.5.1.2). Catalysed by pyrroline-5-carboxylate reductase: proC, proI.
L-Proline <=> (S)-1-Pyrroline-5-carboxylate. L-Proline + Quinone <=> (S)-1-Pyrroline-5-carboxylate + Hydroquinone (R01253, EC 1.5.5.2). Catalysed by proline dehydrogenase: QRY57_24700.
ATP + Glycerol <=> ADP + sn-Glycerol 3-phosphate (R00847, EC 2.7.1.30). Catalysed by glycerol kinase: glpK (QRY57_06950).
ATP + Glycerone <=> ADP + Glycerone phosphate (R01011, EC 2.7.1.29). Catalysed by triose/dihydroxyacetone kinase / FAD-AMP lyase (cyclizing): dhaK (QRY57_06730).
